glycolysis I (from glucose 6-phosphate) in an organism or community that the file does not name
Subsystem of Core_model_1_0_0_alpha (Subasree514/Flux_Simulations), a genome-scale metabolic model of an organism or community that the file does not name. It holds 20 reactions.

reaction | equation | compartment | EC | gene rule | PMID
3PGAREARR_RXN_c: 3PGAREARR-RXN:Phosphoglycerate mutase | 3-Phosphoglycerate <=> 2-PG | cytoplasm | 5.4.2.1 | - | -
2PGADEHYDRAT_RXN_c: 2PGADEHYDRAT-RXN:Phosphopyruvate hydratase | 2-PG <=> H2O + PHOSPHO-ENOL-PYRUVATE | cytoplasm | 4.2.1.11 | - | -
PEPDEPHOS_RXN_c: PEPDEPHOS-RXN:Pyruvate kinase | H+ + PHOSPHO-ENOL-PYRUVATE + ADP => ATP + Pyruvate | cytoplasm | 2.7.1.40 | - | -
3PGAREARR_RXN_p: 3PGAREARR-RXN:Phosphoglycerate mutase | 3-Phosphoglycerate <=> 2-PG | plastid | 5.4.2.1 | - | -
2PGADEHYDRAT_RXN_p: 2PGADEHYDRAT-RXN:Phosphopyruvate hydratase | 2-PG <=> H2O + PHOSPHO-ENOL-PYRUVATE | plastid | 4.2.1.11 | - | -
PEPDEPHOS_RXN_p: PEPDEPHOS-RXN:Pyruvate kinase | PHOSPHO-ENOL-PYRUVATE + H+ + ADP => Pyruvate + ATP | plastid | 2.7.1.40 | - | -
PGLUCISOM_RXN_c: PGLUCISOM-RXN:Glucose-6-phosphate isomerase | GLC-6-P <=> FRUCTOSE-6P | cytoplasm | 5.3.1.9 | - | -
6PFRUCTPHOS_RXN_c: 6PFRUCTPHOS-RXN:NIL | FRUCTOSE-6P + ATP => H+ + FRUCTOSE-16-DIPHOSPHATE + ADP | cytoplasm | 2.7.1.11 | - | -
F16ALDOLASE_RXN_c: F16ALDOLASE-RXN:Fructose-bisphosphate aldolase | FRUCTOSE-16-DIPHOSPHATE <=> DIHYDROXY-ACETONE-PHOSPHATE + Glyceraldehyde3-phosphate | cytoplasm | 4.1.2.13 | - | -
TRIOSEPISOMERIZATION_RXN_c: TRIOSEPISOMERIZATION-RXN:Triosephosphate isomerase | Glyceraldehyde3-phosphate <=> DIHYDROXY-ACETONE-PHOSPHATE | cytoplasm | 5.3.1.1 | - | -
GAPOXNPHOSPHN_RXN_c: GAPOXNPHOSPHN-RXN:Glyceraldehyde 3-phosphate dehydrogenase (phosphorylating) | Glyceraldehyde3-phosphate + Pi + NAD <=> H+ + NADH + 1,3-Bisphospho-D-glycerate | cytoplasm | 1.2.1.12 | - | -
PHOSGLYPHOS_RXN_c: PHOSGLYPHOS-RXN:Phosphoglycerate kinase | 3-Phosphoglycerate + ATP <=> ADP + 1,3-Bisphospho-D-glycerate | cytoplasm | 2.7.2.3 | - | -
F16BDEPHOS_RXN_c: F16BDEPHOS-RXN:Fructose-bisphosphatase | FRUCTOSE-16-DIPHOSPHATE + H2O => FRUCTOSE-6P + Pi | cytoplasm | 3.1.3.11 | - | -
PGLUCISOM_RXN_p: PGLUCISOM-RXN:Glucose-6-phosphate isomerase | GLC-6-P <=> FRUCTOSE-6P | plastid | 5.3.1.9 | - | -
6PFRUCTPHOS_RXN_p: 6PFRUCTPHOS-RXN:NIL | ATP + FRUCTOSE-6P => H+ + FRUCTOSE-16-DIPHOSPHATE + ADP | plastid | 2.7.1.11 | - | -
F16ALDOLASE_RXN_p: F16ALDOLASE-RXN:Fructose-bisphosphate aldolase | FRUCTOSE-16-DIPHOSPHATE <=> Glyceraldehyde3-phosphate + DIHYDROXY-ACETONE-PHOSPHATE | plastid | 4.1.2.13 | - | -
TRIOSEPISOMERIZATION_RXN_p: TRIOSEPISOMERIZATION-RXN:Triosephosphate isomerase | Glyceraldehyde3-phosphate <=> DIHYDROXY-ACETONE-PHOSPHATE | plastid | 5.3.1.1 | - | -
GAPOXNPHOSPHN_RXN_p: GAPOXNPHOSPHN-RXN:Glyceraldehyde 3-phosphate dehydrogenase (phosphorylating) | Glyceraldehyde3-phosphate + Pi + NAD <=> H+ + NADH + 1,3-Bisphospho-D-glycerate | plastid | 1.2.1.12 | - | -
PHOSGLYPHOS_RXN_p: PHOSGLYPHOS-RXN:Phosphoglycerate kinase | ATP + 3-Phosphoglycerate <=> 1,3-Bisphospho-D-glycerate + ADP | plastid | 2.7.2.3 | - | -
F16BDEPHOS_RXN_p: F16BDEPHOS-RXN:Fructose-bisphosphatase | FRUCTOSE-16-DIPHOSPHATE + H2O => Pi + FRUCTOSE-6P | plastid | 3.1.3.11 | - | -